Phenylpropanoid biosynthesis in Yersinia enterocolitica subsp. palearctica serotype O:9 / biotype 3 (strain 105.5R(r))
Subsystem of Path2Models BMID000000140565, a genome-scale metabolic model of Yersinia enterocolitica subsp. palearctica serotype O:9 / biotype 3 (strain 105.5R(r)). It holds 1 reaction and 1 gene.
The model assigns no subsystems; reactions are grouped by the KEGG pathway of their KEGG reaction, so a group may be only a fragment of its pathway. Arrows are two-way because the pipeline did not curate directions.

1. beta-D-Glucosyl-2-coumarinate glucohydrolase (MNXR942_i), EC 3.2.1.21
   H2O + cis-beta-D-glucosyl-2-hydroxycinnamate <-> cis-2-coumarate + D-glucopyranose  (intracellular)
   Genes: YE105_C3113
   KEGG R04998